Transport, periplasmatic in Escherichia coli KTE187 (part 4 of 6)
Subsystem of AGORA2 Escherichia coli KTE187, a genome-scale metabolic model of Escherichia coli KTE187, version 2.01. It holds 1137 reactions.

reaction | equation | compartment | EC | gene rule | PMID
sn-Glycerol 3-phosphate transport via ABC system, periplasmatic | ATP [cytosol] + Glycerol 3-phosphate [periplasm] + H2O [cytosol] -> ADP [cytosol] + Glycerol 3-phosphate [cytosol] + H+ [cytosol] + phosphate [cytosol] | several | 3.6.3.20 | - | -
glycerol-3-phosphate transport in via proton symport irreversible, periplasmatic | Glycerol 3-phosphate [periplasm] + H+ [periplasm] -> Glycerol 3-phosphate [cytosol] + H+ [cytosol] | several | - | - | -
glycolate diffusion extracellular to periplasm | glycolate [extracellular space] <-> glycolate [periplasm] | several | - | - | -
glycolate transport via proton symport, reversible, periplasmatic | glycolate [periplasm] + H+ [periplasm] <-> glycolate [cytosol] + H+ [cytosol] | several | - | - | -
Gly-Cys diffusion extracellular to periplasm | Gly-Cys [extracellular space] <-> Gly-Cys [periplasm] | several | - | - | -
Gly-Cys ABC transporter, periplasmatic | ATP [cytosol] + Gly-Cys [periplasm] + H2O [cytosol] -> ADP [cytosol] + Gly-Cys [cytosol] + H+ [cytosol] + phosphate [cytosol] | several | - | - | -
Glycerol diffusion extracellular to periplasm | Glycerol [extracellular space] <-> Glycerol [periplasm] | several | - | - | -
Glycerol Transport via Channel, periplasmatic | Glycerol [cytosol] <-> Glycerol [periplasm] | several | - | - | -
Glycyl-L-glutamine diffusion extracellular to periplasm | Glycyl-L-glutamine [extracellular space] <-> Glycyl-L-glutamine [periplasm] | several | - | - | -
Glycyl-L-glutamine transport via ABC system, periplasmatic | ATP [cytosol] + Glycyl-L-glutamine [periplasm] + H2O [cytosol] -> ADP [cytosol] + Glycyl-L-glutamine [cytosol] + H+ [cytosol] + phosphate [cytosol] | several | - | - | -
Glycyl-L-glutamate diffusion extracellular to periplasm | Glycyl-L-glutamate [extracellular space] <-> Glycyl-L-glutamate [periplasm] | several | - | - | -
Glycyl-L-glutamate transport via ABC system, periplasmatic | ATP [cytosol] + Glycyl-L-glutamate [periplasm] + H2O [cytosol] -> ADP [cytosol] + Glycyl-L-glutamate [cytosol] + H+ [cytosol] + phosphate [cytosol] | several | - | - | -
Glycylleucine diffusion extracellular to periplasm | Glycylleucine [extracellular space] <-> Glycylleucine [periplasm] | several | - | - | -
Transport of Glycylleucine by the Apical Pept1 Amino Acid Transporters, periplasmatic | Glycylleucine [periplasm] + H+ [periplasm] -> Glycylleucine [cytosol] + H+ [cytosol] | several | - | - | -
Glycyl-L-methionine diffusion extracellular to periplasm | Glycyl-L-methionine [extracellular space] <-> Glycyl-L-methionine [periplasm] | several | - | - | -
Glycyl-L-methionine transport via ABC system, periplasmatic | ATP [cytosol] + Glycyl-L-methionine [periplasm] + H2O [cytosol] -> ADP [cytosol] + Glycyl-L-methionine [cytosol] + H+ [cytosol] + phosphate [cytosol] | several | - | - | -
Glycylphenylalanine diffusion extracellular to periplasm | Glycylphenylalanine [extracellular space] <-> Glycylphenylalanine [periplasm] | several | - | - | -
Glycyl-L-phenylalanine transport via ABC system, periplasmatic | ATP [cytosol] + Glycylphenylalanine [periplasm] + H2O [cytosol] -> ADP [cytosol] + Glycylphenylalanine [cytosol] + H+ [cytosol] + phosphate [cytosol] | several | - | - | -
Glycylproline diffusion extracellular to periplasm | Glycylproline [extracellular space] <-> Glycylproline [periplasm] | several | - | - | -
Glycyl-L-proline transport via ABC system, periplasmatic | ATP [cytosol] + Glycylproline [periplasm] + H2O [cytosol] -> ADP [cytosol] + Glycylproline [cytosol] + H+ [cytosol] + phosphate [cytosol] | several | - | - | -
Glycyl-L-tyrosine diffusion extracellular to periplasm | Glycyl-L-tyrosine [extracellular space] <-> Glycyl-L-tyrosine [periplasm] | several | - | - | -
Glycyl-L-tyrosine transport via ABC system, periplasmatic | ATP [cytosol] + Glycyl-L-tyrosine [periplasm] + H2O [cytosol] -> ADP [cytosol] + Glycyl-L-tyrosine [cytosol] + H+ [cytosol] + phosphate [cytosol] | several | - | - | -
Glycine diffusion extracellular to periplasm | Glycine [extracellular space] <-> Glycine [periplasm] | several | - | - | -
Glycine Reversible Transport via Proton Symport, periplasmatic | Glycine [periplasm] + H+ [periplasm] <-> Glycine [cytosol] + H+ [cytosol] | several | - | - | -
Gemfibrozil 1-O-Beta-Glucuronide diffusion extracellular to periplasm | Gemfibrozil 1-O-Beta-Glucuronide [extracellular space] <-> Gemfibrozil 1-O-Beta-Glucuronide [periplasm] | several | - | - | -
Glucuronate transport in via proton symport Gemfibrozil 1-O-Beta-Glucuronide, periplasmatic | Gemfibrozil 1-O-Beta-Glucuronide [periplasm] + H+ [periplasm] -> Gemfibrozil 1-O-Beta-Glucuronide [cytosol] + H+ [cytosol] | several | - | - | -
M3 Glucuronide diffusion extracellular to periplasm | M3 Glucuronide [extracellular space] <-> M3 Glucuronide [periplasm] | several | - | - | -
Glucuronate transport in via proton symport M3 Glucuronide, periplasmatic | M3 Glucuronide [periplasm] + H+ [periplasm] -> M3 Glucuronide [cytosol] + H+ [cytosol] | several | - | - | -
beta-glucuronidase reaction product export Gemfibrozil M3 (Benzoic Acid Metabolite), periplasmatic | Gemfibrozil M3 (Benzoic Acid Metabolite) [cytosol] -> Gemfibrozil M3 (Benzoic Acid Metabolite) [periplasm] | several | - | - | -
Gemfibrozil M3 (Benzoic Acid Metabolite) diffusion extracellular to periplasm | Gemfibrozil M3 (Benzoic Acid Metabolite) [extracellular space] <-> Gemfibrozil M3 (Benzoic Acid Metabolite) [periplasm] | several | - | - | -
M2 Glucuronide diffusion extracellular to periplasm | M2 Glucuronide [extracellular space] <-> M2 Glucuronide [periplasm] | several | - | - | -
Glucuronate transport in via proton symport M2 Glucuronide, periplasmatic | M2 Glucuronide [periplasm] + H+ [periplasm] -> M2 Glucuronide [cytosol] + H+ [cytosol] | several | - | - | -
beta-glucuronidase reaction product export Gemfibrozil M2 (Benzyl Alcohol Metabolite), periplasmatic | Gemfibrozil M2 (Benzyl Alcohol Metabolite) [cytosol] -> Gemfibrozil M2 (Benzyl Alcohol Metabolite) [periplasm] | several | - | - | -
Gemfibrozil M2 (Benzyl Alcohol Metabolite) diffusion extracellular to periplasm | Gemfibrozil M2 (Benzyl Alcohol Metabolite) [extracellular space] <-> Gemfibrozil M2 (Benzyl Alcohol Metabolite) [periplasm] | several | - | - | -
M1 Glucuronide diffusion extracellular to periplasm | M1 Glucuronide [extracellular space] <-> M1 Glucuronide [periplasm] | several | - | - | -
Glucuronate transport in via proton symport M1 Glucuronide, periplasmatic | M1 Glucuronide [periplasm] + H+ [periplasm] -> M1 Glucuronide [cytosol] + H+ [cytosol] | several | - | - | -
beta-glucuronidase reaction product export Gemfibrozil M1 (4-Ring Hydroxylated Metabolite), periplasmatic | Gemfibrozil M1 (4-Ring Hydroxylated Metabolite) [cytosol] -> Gemfibrozil M1 (4-Ring Hydroxylated Metabolite) [periplasm] | several | - | - | -
Gemfibrozil M1 (4-Ring Hydroxylated Metabolite) diffusion extracellular to periplasm | Gemfibrozil M1 (4-Ring Hydroxylated Metabolite) [extracellular space] <-> Gemfibrozil M1 (4-Ring Hydroxylated Metabolite) [periplasm] | several | - | - | -
beta-glucuronidase reaction product export Gemfibrozil, periplasmatic | Gemfibrozil [cytosol] -> Gemfibrozil [periplasm] | several | - | - | -
Gemfibrozil diffusion extracellular to periplasm | Gemfibrozil [extracellular space] <-> Gemfibrozil [periplasm] | several | - | - | -
Guanosine diffusion extracellular to periplasm | Guanosine [extracellular space] <-> Guanosine [periplasm] | several | - | - | -
Guanosine Transport in via Proton Symport Reversible, periplasmatic | Guanosine [periplasm] + H+ [periplasm] <-> Guanosine [cytosol] + H+ [cytosol] | several | - | - | -
glucuronide-thiomethyl-acetaminophen conjugate diffusion extracellular to periplasm | glucuronide-thiomethyl-acetaminophen conjugate [extracellular space] <-> glucuronide-thiomethyl-acetaminophen conjugate [periplasm] | several | - | - | -
Glucuronate transport in via proton symport glucuronide-thiomethyl-acetaminophen conjugate, periplasmatic | glucuronide-thiomethyl-acetaminophen conjugate [periplasm] + H+ [periplasm] -> glucuronide-thiomethyl-acetaminophen conjugate [cytosol] + H+ [cytosol] | several | - | - | -
Water diffusion extracellular to periplasm | H2O [extracellular space] <-> H2O [periplasm] | several | - | - | -
H2O Transport via Diffusion, periplasmatic | H2O [periplasm] <-> H2O [cytosol] | several | - | - | -
hydrogen transport, periplasmatic | Hydrogen [cytosol] <-> Hydrogen [periplasm] | several | - | - | -
Hydrogen diffusion extracellular to periplasm | Hydrogen [extracellular space] <-> Hydrogen [periplasm] | several | - | - | -
Hexadecanoate (n-C16:0) diffusion extracellular to periplasm | Hexadecanoate (n-C16:0) [extracellular space] <-> Hexadecanoate (n-C16:0) [periplasm] | several | - | - | -
Hexadecanoate transport via proton symport, periplasmatic | H+ [periplasm] + Hexadecanoate (n-C16:0) [periplasm] -> H+ [cytosol] + Hexadecanoate (n-C16:0) [cytosol] | several | - | - | -
hexanesulfonate diffusion extracellular to periplasm | hexanesulfonate [extracellular space] <-> hexanesulfonate [periplasm] | several | - | - | -
hexanesulfonate transport via ABC system, periplasmatic | ATP [cytosol] + H2O [cytosol] + hexanesulfonate [periplasm] -> ADP [cytosol] + H+ [cytosol] + hexanesulfonate [cytosol] + phosphate [cytosol] | several | - | - | -
Mercury (Hg+2) ABC transporter, periplasmatic | ATP [cytosol] + H2O [cytosol] + Hg2+ [cytosol] -> ADP [cytosol] + H+ [cytosol] + Hg2+ [periplasm] + phosphate [cytosol] | several | - | - | -
Hg2+ diffusion extracellular to periplasm | Hg2+ [extracellular space] <-> Hg2+ [periplasm] | several | - | - | -
L-histidine diffusion extracellular to periplasm | L-histidine [extracellular space] <-> L-histidine [periplasm] | several | - | - | -
Transport of L-Histidine by Y+ Transporter, periplasmatic | L-histidine [cytosol] <-> L-histidine [periplasm] | several | - | - | -
L-histidine transport via ABC system, periplasmatic | ATP [cytosol] + H2O [cytosol] + L-histidine [periplasm] -> ADP [cytosol] + H+ [cytosol] + L-histidine [cytosol] + phosphate [cytosol] | several | 3.6.3.21 | - | -
L histidine transport in via proton symport, periplasmatic | H+ [periplasm] + L-histidine [periplasm] -> H+ [cytosol] + L-histidine [cytosol] | several | - | - | -
Hesperetin 3,7-Diglucuronide diffusion extracellular to periplasm | Hesperetin 3,7-Diglucuronide [extracellular space] <-> Hesperetin 3,7-Diglucuronide [periplasm] | several | - | - | -
Glucuronate transport in via proton symport Hesperetin 3 7-Diglucuronide, periplasmatic | H+ [periplasm] + Hesperetin 3,7-Diglucuronide [periplasm] -> H+ [cytosol] + Hesperetin 3,7-Diglucuronide [cytosol] | several | - | - | -
Hesperetin 3-O-Glucuronide 7-Sulfate diffusion extracellular to periplasm | Hesperetin 3-O-Glucuronide 7-Sulfate [extracellular space] <-> Hesperetin 3-O-Glucuronide 7-Sulfate [periplasm] | several | - | - | -
Glucuronate transport in via proton symport Hesperetin 3-O-Glucuronide 7-Sulfate, periplasmatic | H+ [periplasm] + Hesperetin 3-O-Glucuronide 7-Sulfate [periplasm] -> H+ [cytosol] + Hesperetin 3-O-Glucuronide 7-Sulfate [cytosol] | several | - | - | -
Hesperetin 3-O-Glucuronide (Aglycone Of Hesperidin) diffusion extracellular to periplasm | Hesperetin 3-O-Glucuronide (Aglycone Of Hesperidin) [extracellular space] <-> Hesperetin 3-O-Glucuronide (Aglycone Of Hesperidin) [periplasm] | several | - | - | -
Glucuronate transport in via proton symport Hesperetin 3-O-Glucuronide (Aglycone Of Hesperidin), periplasmatic | H+ [periplasm] + Hesperetin 3-O-Glucuronide (Aglycone Of Hesperidin) [periplasm] -> H+ [cytosol] + Hesperetin 3-O-Glucuronide (Aglycone Of Hesperidin) [cytosol] | several | - | - | -
beta-glucuronidase reaction product export Hesperetin 3-O-Glucuronide (Aglycone Of Hesperidin), periplasmatic | Hesperetin 3-O-Glucuronide (Aglycone Of Hesperidin) [cytosol] -> Hesperetin 3-O-Glucuronide (Aglycone Of Hesperidin) [periplasm] | several | - | - | -
beta-glucuronidase reaction product export Hesperetin 3-O-Sulfate, periplasmatic | Hesperetin 3-O-Sulfate [cytosol] -> Hesperetin 3-O-Sulfate [periplasm] | several | - | - | -
Hesperetin 3-O-Sulfate diffusion extracellular to periplasm | Hesperetin 3-O-Sulfate [extracellular space] <-> Hesperetin 3-O-Sulfate [periplasm] | several | - | - | -
Hesperetin 7-O-Glucuronide 3-Sulfate diffusion extracellular to periplasm | Hesperetin 7-O-Glucuronide 3-Sulfate [extracellular space] <-> Hesperetin 7-O-Glucuronide 3-Sulfate [periplasm] | several | - | - | -
Glucuronate transport in via proton symport Hesperetin 7-O-Glucuronide 3-Sulfate, periplasmatic | H+ [periplasm] + Hesperetin 7-O-Glucuronide 3-Sulfate [periplasm] -> H+ [cytosol] + Hesperetin 7-O-Glucuronide 3-Sulfate [cytosol] | several | - | - | -
Hesperetin 7-O-Glucuronide (Aglycone Of Hesperidin) diffusion extracellular to periplasm | Hesperetin 7-O-Glucuronide (Aglycone Of Hesperidin) [extracellular space] <-> Hesperetin 7-O-Glucuronide (Aglycone Of Hesperidin) [periplasm] | several | - | - | -
Glucuronate transport in via proton symport Hesperetin 7-O-Glucuronide (Aglycone Of Hesperidin), periplasmatic | H+ [periplasm] + Hesperetin 7-O-Glucuronide (Aglycone Of Hesperidin) [periplasm] -> H+ [cytosol] + Hesperetin 7-O-Glucuronide (Aglycone Of Hesperidin) [cytosol] | several | - | - | -
beta-glucuronidase reaction product export Hesperetin 7-O-Glucuronide (Aglycone Of Hesperidin), periplasmatic | Hesperetin 7-O-Glucuronide (Aglycone Of Hesperidin) [cytosol] -> Hesperetin 7-O-Glucuronide (Aglycone Of Hesperidin) [periplasm] | several | - | - | -
beta-glucuronidase reaction product export Hesperetin 7-O-Sulfate, periplasmatic | Hesperetin 7-O-Sulfate [cytosol] -> Hesperetin 7-O-Sulfate [periplasm] | several | - | - | -
Hesperetin 7-O-Sulfate diffusion extracellular to periplasm | Hesperetin 7-O-Sulfate [extracellular space] <-> Hesperetin 7-O-Sulfate [periplasm] | several | - | - | -
beta-glucuronidase reaction product export Hesperetin, periplasmatic | Hesperetin [cytosol] -> Hesperetin [periplasm] | several | - | - | -
Hesperetin diffusion extracellular to periplasm | Hesperetin [extracellular space] <-> Hesperetin [periplasm] | several | - | - | -
Hypoxanthine diffusion extracellular to periplasm | Hypoxanthine [extracellular space] <-> Hypoxanthine [periplasm] | several | - | - | -
Hypoxanthine transport irreversible, periplasmatic | Hypoxanthine [periplasm] -> Hypoxanthine [cytosol] | several | - | - | -
proton diffusion extracellular to periplasm | H+ [extracellular space] <-> H+ [periplasm] | several | - | - | -
ibuprofen acyl glucuronide diffusion extracellular to periplasm | ibuprofen acyl glucuronide [extracellular space] <-> ibuprofen acyl glucuronide [periplasm] | several | - | - | -
Glucuronate transport in via proton symport ibuprofen acyl glucuronide, periplasmatic | H+ [periplasm] + ibuprofen acyl glucuronide [periplasm] -> H+ [cytosol] + ibuprofen acyl glucuronide [cytosol] | several | - | - | -
beta-glucuronidase reaction product export ibuprofen-S, periplasmatic | ibuprofen-S [cytosol] -> ibuprofen-S [periplasm] | several | - | - | -
ibuprofen-S diffusion extracellular to periplasm | ibuprofen-S [extracellular space] <-> ibuprofen-S [periplasm] | several | - | - | -
L-Idonate diffusion extracellular to periplasm | L-Idonate [extracellular space] <-> L-Idonate [periplasm] | several | - | - | -
L-idonate transport via proton symport, reversible, periplasmatic | H+ [periplasm] + L-Idonate [periplasm] <-> H+ [cytosol] + L-Idonate [cytosol] | several | 3.6.3 | - | -
L-isoleucine diffusion extracellular to periplasm | L-isoleucine [extracellular space] <-> L-isoleucine [periplasm] | several | - | - | -
L-isoleucine transport via ABC system, periplasmatic | ATP [cytosol] + H2O [cytosol] + L-isoleucine [periplasm] -> ADP [cytosol] + H+ [cytosol] + L-isoleucine [cytosol] + phosphate [cytosol] | several | - | - | -
L-isoleucine reversible transport via proton symport, periplasmatic | H+ [periplasm] + L-isoleucine [periplasm] <-> H+ [cytosol] + L-isoleucine [cytosol] | several | - | - | -
Indomethacin Glucuronide diffusion extracellular to periplasm | Indomethacin Glucuronide [extracellular space] <-> Indomethacin Glucuronide [periplasm] | several | - | - | -
Glucuronate transport in via proton symport Indomethacin Glucuronide, periplasmatic | H+ [periplasm] + Indomethacin Glucuronide [periplasm] -> H+ [cytosol] + Indomethacin Glucuronide [cytosol] | several | - | - | -
beta-glucuronidase reaction product export Indomethacin, periplasmatic | Indomethacin [cytosol] -> Indomethacin [periplasm] | several | - | - | -
Indomethacin diffusion extracellular to periplasm | Indomethacin [extracellular space] <-> Indomethacin [periplasm] | several | - | - | -
indole-3-acetate diffusion extracellular to periplasm | indole-3-acetate [extracellular space] <-> indole-3-acetate [periplasm] | several | - | - | -
Indole-3-acetate transport in via proton symport reversible, periplasmatic | H+ [periplasm] + indole-3-acetate [periplasm] <-> H+ [cytosol] + indole-3-acetate [cytosol] | several | - | - | -
Indole diffusion extracellular to periplasm | Indole [extracellular space] <-> Indole [periplasm] | several | - | - | -
Indole transport via proton symport, reversible, periplasmatic | H+ [periplasm] + Indole [periplasm] <-> H+ [cytosol] + Indole [cytosol] | several | - | - | -
Inosine diffusion extracellular to periplasm | Inosine [extracellular space] <-> Inosine [periplasm] | several | - | - | -
Inosine Transport in via Proton Symport, Reversible, periplasmatic | H+ [periplasm] + Inosine [periplasm] <-> H+ [cytosol] + Inosine [cytosol] | several | - | - | -
Indanyl Glucuronide M1 diffusion extracellular to periplasm | Indanyl Glucuronide M1 [extracellular space] <-> Indanyl Glucuronide M1 [periplasm] | several | - | - | -
Glucuronate transport in via proton symport Indanyl Glucuronide M1, periplasmatic | H+ [periplasm] + Indanyl Glucuronide M1 [periplasm] -> H+ [cytosol] + Indanyl Glucuronide M1 [cytosol] | several | - | - | -
beta-glucuronidase reaction product export Indinavir, periplasmatic | Indinavir [cytosol] -> Indinavir [periplasm] | several | - | - | -
Indinavir diffusion extracellular to periplasm | Indinavir [extracellular space] <-> Indinavir [periplasm] | several | - | - | -
Isethionic acid diffusion extracellular to periplasm | Isethionic acid [extracellular space] <-> Isethionic acid [periplasm] | several | - | - | -
isethionate transport via ABC system, periplasmatic | ATP [cytosol] + H2O [cytosol] + Isethionic acid [periplasm] -> ADP [cytosol] + H+ [cytosol] + Isethionic acid [cytosol] + phosphate [cytosol] | several | - | - | -
Isoniazid diffusion extracellular to periplasm | Isoniazid [extracellular space] <-> Isoniazid [periplasm] | several | - | - | -
Isoniazid permease, periplasmatic | Isoniazid [periplasm] <-> Isoniazid [cytosol] | several | - | - | -
Isosorbide 5-Mononitrate 2-Beta-D-Glucuronide diffusion extracellular to periplasm | Isosorbide 5-Mononitrate 2-Beta-D-Glucuronide [extracellular space] <-> Isosorbide 5-Mononitrate 2-Beta-D-Glucuronide [periplasm] | several | - | - | -
Glucuronate transport in via proton symport Isosorbide 5-Mononitrate 2-Beta-D-Glucuronide, periplasmatic | H+ [periplasm] + Isosorbide 5-Mononitrate 2-Beta-D-Glucuronide [periplasm] -> H+ [cytosol] + Isosorbide 5-Mononitrate 2-Beta-D-Glucuronide [cytosol] | several | - | - | -
beta-glucuronidase reaction product export Isosorbide 5-Mononitrate, periplasmatic | Isosorbide 5-Mononitrate [cytosol] -> Isosorbide 5-Mononitrate [periplasm] | several | - | - | -
Isosorbide 5-Mononitrate  diffusion extracellular to periplasm | Isosorbide 5-Mononitrate [extracellular space] <-> Isosorbide 5-Mononitrate [periplasm] | several | - | - | -
Ketoprofen Glucuronide diffusion extracellular to periplasm | Ketoprofen Glucuronide [extracellular space] <-> Ketoprofen Glucuronide [periplasm] | several | - | - | -
Glucuronate transport in via proton symport Ketoprofen Glucuronide, periplasmatic | H+ [periplasm] + Ketoprofen Glucuronide [periplasm] -> H+ [cytosol] + Ketoprofen Glucuronide [cytosol] | several | - | - | -
beta-glucuronidase reaction product export Ketoprofen (2-(3-Benzoylphenyl)Propionic Acid), periplasmatic | Ketoprofen (2-(3-Benzoylphenyl)Propionic Acid) [cytosol] -> Ketoprofen (2-(3-Benzoylphenyl)Propionic Acid) [periplasm] | several | - | - | -
Ketoprofen (2-(3-Benzoylphenyl)Propionic Acid) diffusion extracellular to periplasm | Ketoprofen (2-(3-Benzoylphenyl)Propionic Acid) [extracellular space] <-> Ketoprofen (2-(3-Benzoylphenyl)Propionic Acid) [periplasm] | several | - | - | -
potassium diffusion extracellular to periplasm | potassium [extracellular space] <-> potassium [periplasm] | several | - | - | -
potassium transport via uniport reversible (facilitated diffusion), periplasmatic | potassium [periplasm] <-> potassium [cytosol] | several | - | - | -
potassium proton antiporter irreversible, periplasmatic | H+ [periplasm] + potassium [cytosol] -> H+ [cytosol] + potassium [periplasm] | several | - | - | -
Lactulose diffusion extracellular to periplasm | Lactulose [extracellular space] <-> Lactulose [periplasm] | several | - | - | -
Lactulose transport via proton symport, periplasmatic | H+ [periplasm] + Lactulose [periplasm] <-> H+ [cytosol] + Lactulose [cytosol] | several | - | - | -
D-lactate diffusion extracellular to periplasm | D-lactate [extracellular space] <-> D-lactate [periplasm] | several | - | - | -
D-Lactate Transport via Proton Symport, periplasmatic | H+ [periplasm] + D-lactate [periplasm] <-> H+ [cytosol] + D-lactate [cytosol] | several | - | - | -
L-lactate diffusion extracellular to periplasm | L-lactate [extracellular space] <-> L-lactate [periplasm] | several | - | - | -
L-Lactate Reversible Transport via Proton Symport, periplasmatic | H+ [periplasm] + L-lactate [periplasm] <-> H+ [cytosol] + L-lactate [cytosol] | several | - | - | -
Lactose diffusion extracellular to periplasm | Lactose [extracellular space] <-> Lactose [periplasm] | several | - | - | -
lactose transport via ABC system (import), periplasmatic | ATP [cytosol] + H2O [cytosol] + Lactose [periplasm] -> ADP [cytosol] + H+ [cytosol] + Lactose [cytosol] + phosphate [cytosol] | several | - | - | -
Lactose transport via proton symport, periplasmatic | H+ [periplasm] + Lactose [periplasm] <-> H+ [cytosol] + Lactose [cytosol] | several | - | - | -
L-cysteate(1-) diffusion extracellular to periplasm | L-cysteate(1-) [extracellular space] <-> L-cysteate(1-) [periplasm] | several | - | - | -
L-cysteate transport via ABC system, periplasmatic | L-cysteate(1-) [periplasm] + ATP [cytosol] + H2O [cytosol] -> L-cysteate(1-) [cytosol] + ADP [cytosol] + H+ [cytosol] + phosphate [cytosol] | several | - | - | -
L-leucine diffusion extracellular to periplasm | L-leucine [extracellular space] <-> L-leucine [periplasm] | several | - | - | -
L-leucine transport via ABC system, periplasmatic | ATP [cytosol] + H2O [cytosol] + L-leucine [periplasm] -> ADP [cytosol] + H+ [cytosol] + L-leucine [cytosol] + phosphate [cytosol] | several | - | - | -
L-leucine reversible transport via proton symport, periplasmatic | H+ [periplasm] + L-leucine [periplasm] <-> H+ [cytosol] + L-leucine [cytosol] | several | - | - | -
beta-glucuronidase reaction product export Losartan-E3174/ losartan-M6, periplasmatic | Losartan-E3174/ losartan-M6 [cytosol] -> Losartan-E3174/ losartan-M6 [periplasm] | several | - | - | -
Losartan-E3174/ losartan-M6 diffusion extracellular to periplasm | Losartan-E3174/ losartan-M6 [extracellular space] <-> Losartan-E3174/ losartan-M6 [periplasm] | several | - | - | -
Losartan-N1-glucuronide diffusion extracellular to periplasm | Losartan-N1-glucuronide [extracellular space] <-> Losartan-N1-glucuronide [periplasm] | several | - | - | -
Glucuronate transport in via proton symport Losartan-N1-glucuronide, periplasmatic | H+ [periplasm] + Losartan-N1-glucuronide [periplasm] -> H+ [cytosol] + Losartan-N1-glucuronide [cytosol] | several | - | - | -
Losartan-M4 (glucuronide derivative) diffusion extracellular to periplasm | Losartan-M4 (glucuronide derivative) [extracellular space] <-> Losartan-M4 (glucuronide derivative) [periplasm] | several | - | - | -
Glucuronate transport in via proton symport Losartan-M4 (glucuronide derivative), periplasmatic | H+ [periplasm] + Losartan-M4 (glucuronide derivative) [periplasm] -> H+ [cytosol] + Losartan-M4 (glucuronide derivative) [cytosol] | several | - | - | -
Losartan-N2-glucuronide / Losartan-M7 diffusion extracellular to periplasm | Losartan-N2-glucuronide / Losartan-M7 [extracellular space] <-> Losartan-N2-glucuronide / Losartan-M7 [periplasm] | several | - | - | -
Glucuronate transport in via proton symport Losartan-N2-glucuronide / Losartan-M7, periplasmatic | H+ [periplasm] + Losartan-N2-glucuronide / Losartan-M7 [periplasm] -> H+ [cytosol] + Losartan-N2-glucuronide / Losartan-M7 [cytosol] | several | - | - | -
beta-glucuronidase reaction product export Losartan, periplasmatic | Losartan [cytosol] -> Losartan [periplasm] | several | - | - | -
Losartan diffusion extracellular to periplasm | Losartan [extracellular space] <-> Losartan [periplasm] | several | - | - | -
Glycodeoxycholic Acid diffusion extracellular to periplasm | Glycodeoxycholic Acid [extracellular space] <-> Glycodeoxycholic Acid [periplasm] | several | - | - | -
Maltohexaose diffusion extracellular to periplasm | Maltohexaose [extracellular space] <-> Maltohexaose [periplasm] | several | - | - | -
maltohexaose transport via ABC system, periplasmatic | ATP [cytosol] + H2O [cytosol] + Maltohexaose [periplasm] -> ADP [cytosol] + H+ [cytosol] + Maltohexaose [cytosol] + phosphate [cytosol] | several | - | - | -
maltotriose diffusion extracellular to periplasm | maltotriose [extracellular space] <-> maltotriose [periplasm] | several | - | - | -
Maltotriose transport via ABC system, periplasmatic | ATP [cytosol] + H2O [cytosol] + maltotriose [periplasm] -> ADP [cytosol] + H+ [cytosol] + maltotriose [cytosol] + phosphate [cytosol] | several | 3.6.3 | - | -
Maltose diffusion extracellular to periplasm | Maltose [extracellular space] <-> Maltose [periplasm] | several | - | - | -
maltose transport via ABC system, periplasmatic | ATP [cytosol] + H2O [cytosol] + Maltose [periplasm] -> ADP [cytosol] + H+ [cytosol] + Maltose [cytosol] + phosphate [cytosol] | several | 3.6.3.19 | - | -
maltose transport via PEP:Pyr PTS, periplasmatic | Maltose [periplasm] + Phosphoenolpyruvate [cytosol] -> Maltose 6-phosphate [cytosol] + Pyruvate [cytosol] | several | - | - | -
(S)-malate(2-) diffusion extracellular to periplasm | L-malate [extracellular space] <-> L-malate [periplasm] | several | - | - | -
Malate transport via proton symport (2 H), periplasmatic | 2 H+ [periplasm] + L-malate [periplasm] -> 2 H+ [cytosol] + L-malate [cytosol] | several | - | - | -
L-malate reversible transport via proton symport, periplasmatic | H+ [periplasm] + L-malate [periplasm] <-> H+ [cytosol] + L-malate [cytosol] | several | - | - | -
D-Mannose 6-phosphate diffusion extracellular to periplasm | D-Mannose 6-phosphate [extracellular space] <-> D-Mannose 6-phosphate [periplasm] | several | - | - | -
Mannose-6-phosphate transport via phosphate antiport, periplasmatic | D-Mannose 6-phosphate [periplasm] + 2 phosphate [cytosol] -> D-Mannose 6-phosphate [cytosol] + 2 phosphate [periplasm] | several | - | - | -
mannotriose (beta-1,4) diffusion extracellular to periplasm | mannotriose (beta-1,4) [extracellular space] <-> mannotriose (beta-1,4) [periplasm] | several | - | - | -
mannotriose transport via ABC transporter, periplasmatic | ATP [cytosol] + H2O [cytosol] + mannotriose (beta-1,4) [periplasm] -> ADP [cytosol] + H+ [cytosol] + mannotriose (beta-1,4) [cytosol] + phosphate [cytosol] | several | - | - | -
D-Mannose diffusion extracellular to periplasm | D-Mannose [extracellular space] <-> D-Mannose [periplasm] | several | - | - | -
mannose transport via ABC transporter, periplasmatic | ATP [cytosol] + H2O [cytosol] + D-Mannose [periplasm] -> ADP [cytosol] + H+ [cytosol] + D-Mannose [cytosol] + phosphate [cytosol] | several | - | - | -
D-mannose transport via PEP:Pyr PTS, periplasmatic | D-Mannose [periplasm] + Phosphoenolpyruvate [cytosol] -> D-Mannose 6-phosphate [cytosol] + Pyruvate [cytosol] | several | - | - | -
Midazolam-Glucuronide diffusion extracellular to periplasm | Midazolam-Glucuronide [extracellular space] <-> Midazolam-Glucuronide [periplasm] | several | - | - | -
Glucuronate transport in via proton symport Midazolam-glucuronide, periplasmatic | H+ [periplasm] + Midazolam-Glucuronide [periplasm] -> H+ [cytosol] + Midazolam-Glucuronide [cytosol] | several | - | - | -
Midazolam Glucuronide diffusion extracellular to periplasm | Midazolam Glucuronide [extracellular space] <-> Midazolam Glucuronide [periplasm] | several | - | - | -
Glucuronate transport in via proton symport Midazolam Glucuronide, periplasmatic | H+ [periplasm] + Midazolam Glucuronide [periplasm] -> H+ [cytosol] + Midazolam Glucuronide [cytosol] | several | - | - | -
beta-glucuronidase reaction product export Midazolam, periplasmatic | Midazolam [cytosol] -> Midazolam [periplasm] | several | - | - | -
Midazolam diffusion extracellular to periplasm | Midazolam [extracellular space] <-> Midazolam [periplasm] | several | - | - | -
methanol diffusion extracellular to periplasm | methanol [extracellular space] <-> methanol [periplasm] | several | - | - | -
Methanol Diffusion, periplasmatic | methanol [periplasm] <-> methanol [cytosol] | several | - | - | -
L-methionyl-L-alanine diffusion extracellular to periplasm | L-methionyl-L-alanine [extracellular space] <-> L-methionyl-L-alanine [periplasm] | several | - | - | -
L-methionyl-L-alanine transport via ABC system, periplasmatic | ATP [cytosol] + H2O [cytosol] + L-methionyl-L-alanine [periplasm] -> ADP [cytosol] + H+ [cytosol] + L-methionyl-L-alanine [cytosol] + phosphate [cytosol] | several | - | - | -
L-methionine-R-sulfoxide diffusion extracellular to periplasm | L-methionine-R-sulfoxide [extracellular space] <-> L-methionine-R-sulfoxide [periplasm] | several | - | - | -
L-methionine R-oxide transport via ABC system, periplasmatic | ATP [cytosol] + H2O [cytosol] + L-methionine-R-sulfoxide [periplasm] -> ADP [cytosol] + H+ [cytosol] + L-methionine-R-sulfoxide [cytosol] + phosphate [cytosol] | several | - | - | -
L-Methionine Sulfoxide diffusion extracellular to periplasm | L-Methionine Sulfoxide [extracellular space] <-> L-Methionine Sulfoxide [periplasm] | several | - | - | -
L-methionine S-oxide transport via ABC system, periplasmatic | ATP [cytosol] + H2O [cytosol] + L-Methionine Sulfoxide [periplasm] -> ADP [cytosol] + H+ [cytosol] + L-Methionine Sulfoxide [cytosol] + phosphate [cytosol] | several | - | - | -
D-Methionine diffusion extracellular to periplasm | D-Methionine [extracellular space] <-> D-Methionine [periplasm] | several | - | - | -
D-methionine transport via ABC system, periplasmatic | ATP [cytosol] + H2O [cytosol] + D-Methionine [periplasm] -> ADP [cytosol] + H+ [cytosol] + D-Methionine [cytosol] + phosphate [cytosol] | several | - | - | -
L-methionine diffusion extracellular to periplasm | L-methionine [extracellular space] <-> L-methionine [periplasm] | several | - | - | -
magnesium diffusion extracellular to periplasm | magnesium [extracellular space] <-> magnesium [periplasm] | several | - | - | -
magnesium transport via ABC system, periplasmatic | ATP [cytosol] + H2O [cytosol] + magnesium [periplasm] -> ADP [cytosol] + H+ [cytosol] + magnesium [cytosol] + phosphate [cytosol] | several | - | - | -
magnesium transport in/out via permease (no H+), periplasmatic | magnesium [cytosol] <-> magnesium [periplasm] | several | - | - | -
Misonidazole Glucuronide diffusion extracellular to periplasm | Misonidazole Glucuronide [extracellular space] <-> Misonidazole Glucuronide [periplasm] | several | - | - | -
Glucuronate transport in via proton symport Misonidazole Glucuronide, periplasmatic | H+ [periplasm] + Misonidazole Glucuronide [periplasm] -> H+ [cytosol] + Misonidazole Glucuronide [cytosol] | several | - | - | -
beta-glucuronidase reaction product export Misonidazole, periplasmatic | Misonidazole [cytosol] -> Misonidazole [periplasm] | several | - | - | -
Misonidazole diffusion extracellular to periplasm | Misonidazole [extracellular space] <-> Misonidazole [periplasm] | several | - | - | -
Menaquinone Secretion/ Uptake (Menaquinone 8), periplasmatic | Menaquinone 8 [cytosol] <-> Menaquinone 8 [periplasm] | several | - | - | -
Menaquinone 8 diffusion extracellular to periplasm | Menaquinone 8 [extracellular space] <-> Menaquinone 8 [periplasm] | several | - | - | -
Mn2+ diffusion extracellular to periplasm | Mn2+ [extracellular space] <-> Mn2+ [periplasm] | several | - | - | -
manganese transport via ABC system, periplasmatic | ATP [cytosol] + H2O [cytosol] + Mn2+ [periplasm] -> ADP [cytosol] + H+ [cytosol] + Mn2+ [cytosol] + phosphate [cytosol] | several | - | - | -
manganese transport in via proton symport, periplasmatic | H+ [periplasm] + Mn2+ [periplasm] -> H+ [cytosol] + Mn2+ [cytosol] | several | - | - | -
D-Mannitol diffusion extracellular to periplasm | D-Mannitol [extracellular space] <-> D-Mannitol [periplasm] | several | - | - | -
mannitol transport via PEP:Pyr PTS, periplasmatic | D-Mannitol [periplasm] + Phosphoenolpyruvate [cytosol] -> D-Mannitol 1-phosphate [cytosol] + Pyruvate [cytosol] | several | - | - | -
3-(n-Morpholino)Propanesulfonic Acid diffusion extracellular to periplasm | 3-(n-Morpholino)Propanesulfonic Acid [extracellular space] <-> 3-(n-Morpholino)Propanesulfonic Acid [periplasm] | several | - | - | -
MOPS transport via ABC system, periplasmatic | ATP [cytosol] + H2O [cytosol] + 3-(n-Morpholino)Propanesulfonic Acid [periplasm] -> ADP [cytosol] + H+ [cytosol] + 3-(n-Morpholino)Propanesulfonic Acid [cytosol] + phosphate [cytosol] | several | - | - | -